# Polyketide sugar unit biosynthesis - Methylobacterium sp. CLZ
KEGG pathway mecl00523
Organism: Methylobacterium sp. CLZ (Prokaryotes > Bacteria > Alphaproteobacteria > Methylobacterium)
Projected from a reference pathway through KEGG orthologs, so not all of it need apply to this organism.
Only part of this genome's gene assignments is listed here.
Class: Metabolism > Metabolism of terpenoids and polyketides

[dTDP-L-Rha biosynthesis, Glc-1P => dTDP-L-Rha (module M00793, complete in this genome)]
1) D-Glucose 1-phosphate => dTDP-glucose. dTTP + D-Glucose 1-phosphate <=> Diphosphate + dTDP-glucose (R02328, EC 2.7.7.24). Catalysed by glucose-1-phosphate thymidylyltransferase: rfbA (CLZ_10885), rfbA (CLZ_17780).
2) dTDP-glucose => dTDP-4-oxo-6-deoxy-D-glucose. dTDP-glucose <=> dTDP-4-oxo-6-deoxy-D-glucose + H2O (R06513, EC 4.2.1.46). Catalysed by dTDP-glucose 4,6-dehydratase: rfbB (CLZ_10875), rfbB (CLZ_17770).
3) dTDP-4-oxo-6-deoxy-D-glucose <=> dTDP-4-dehydro-beta-L-rhamnose (R06514, EC 5.1.3.13). Catalysed by dTDP-4-dehydrorhamnose 3,5-epimerase: CLZ_03555, rfbC (CLZ_10870), rfbC (CLZ_17765).
4) dTDP-4-dehydro-beta-L-rhamnose => dTDP-L-rhamnose. dTDP-L-rhamnose + NADP+ <=> dTDP-4-dehydro-beta-L-rhamnose + NADPH + H+ (R02777, EC 1.1.1.133). Catalysed by dTDP-4-dehydrorhamnose reductase: rfbD (CLZ_10880), rfbD (CLZ_17775).

[Further reactions]
dTDP-6-deoxy-beta-L-talose <=> dTDP-L-rhamnose (R10279, EC 5.1.3.25). Catalysed by dTDP-L-rhamnose 4-epimerase: CLZ_05480.

[Modules complete in this genome]
dTDP-L-Rha biosynthesis, Glc-1P => dTDP-L-Rha (M00793)
